A KEGG organism pathway
Organism: Microbacterium sp. SGAir0570 (Prokaryotes > Bacteria > Actinomycetota > Microbacterium)
Derived from the reference map by orthology, which does not show that the pathway is active here.

Reactions
- 2-Oxo-3-hydroxy-4-phosphobutanoate <=> O-Phospho-4-hydroxy-L-threonine. O-Phospho-4-hydroxy-L-threonine + 2-Oxoglutarate <=> 2-Oxo-3-hydroxy-4-phosphobutanoate + L-Glutamate (R05085, EC 2.6.1.52). Catalysed by phosphoserine aminotransferase: C1N74_10355.
- Pyridoxine phosphate => Pyridoxal phosphate. Pyridoxine phosphate + Oxygen <=> Hydrogen peroxide + Pyridoxal phosphate (R00278, EC 1.4.3.5). Catalysed by pyridoxamine 5'-phosphate oxidase: C1N74_14715.
- D-Ribose 5-phosphate + D-Glyceraldehyde 3-phosphate + L-Glutamine => Pyridoxal phosphate. D-Ribose 5-phosphate + D-Glyceraldehyde 3-phosphate + L-Glutamine <=> Pyridoxal phosphate + L-Glutamate + 3 H2O + Orthophosphate (R10089, EC 4.3.3.6). Catalysed by pyridoxal 5'-phosphate synthase pdxS subunit: C1N74_06750; pyridoxal 5'-phosphate synthase pdxT subunit: C1N74_06755.
- O-Phospho-4-hydroxy-L-threonine => 4-Hydroxy-L-threonine. O-Phospho-4-hydroxy-L-threonine + H2O <=> 4-Hydroxy-L-threonine + Orthophosphate (R05086, EC 4.2.3.1). Catalysed by threonine synthase: C1N74_11110, C1N74_11495.
- Pyridoxine <=> Pyridoxal. Pyridoxine + NADP+ <=> Pyridoxal + NADPH + H+ (R01708, EC 1.1.1.65). Catalysed by pyridoxine 4-dehydrogenase: C1N74_00195.
- Pyridoxal => Pyridoxal phosphate. ATP + Pyridoxal <=> ADP + Pyridoxal phosphate (R00174, EC 2.7.1.35). Catalysed by pyridoxine kinase: C1N74_06740.
- Pyridoxine <=> Pyridoxal. Pyridoxine + Oxygen <=> Pyridoxal + Hydrogen peroxide (R01711, EC 1.4.3.5). Catalysed by pyridoxamine 5'-phosphate oxidase: C1N74_14715.
- Pyridoxine => Pyridoxine phosphate. ATP + Pyridoxine <=> ADP + Pyridoxine phosphate (R01909, EC 2.7.1.35). Catalysed by pyridoxine kinase: C1N74_06740.
- Pyridoxamine phosphate => Pyridoxal phosphate. Pyridoxamine phosphate + H2O + Oxygen <=> Pyridoxal phosphate + Ammonia + Hydrogen peroxide (R00277, EC 1.4.3.5). Catalysed by pyridoxamine 5'-phosphate oxidase: C1N74_14715.
- Pyridoxamine <=> Pyridoxal. Pyridoxamine + H2O + Oxygen <=> Pyridoxal + Ammonia + Hydrogen peroxide (R01710, EC 1.4.3.5). Catalysed by pyridoxamine 5'-phosphate oxidase: C1N74_14715.
- Pyridoxamine => Pyridoxamine phosphate. ATP + Pyridoxamine <=> ADP + Pyridoxamine phosphate (R02493, EC 2.7.1.35). Catalysed by pyridoxine kinase: C1N74_06740.

This pathway is Vitamin B6 metabolism - Microbacterium sp. SGAir0570.
KEGG pathway mics00750
Class: Metabolism > Metabolism of cofactors and vitamins

Modules complete in this genome
- Pyridoxal phosphate biosynthesis, R5P + glyceraldehyde-3P + glutamine => pyridoxal-P (M00916)
